One subsystem of L.1528 (cdanielmachado/yeast_36_strains), a genome-scale metabolic model of Saccharomyces cerevisiae S288C: 20 reactions and 12 genes.
The model file names no subsystems; reactions are grouped by the subsystem or pathway that their identifiers have in BiGG, VMH, KEGG or MetaCyc, so a group may be only a fragment of its pathway.

1. 2 aceto 2 hydroxybutanoate synthase  mitochondrial, EC 2.2.1.6
   2-Oxobutanoate + H+ + Pyruvate => (S)-2-Aceto-2-hydroxybutanoate + CO2  (mitochondria)
   Genes: ILV6 [YCL009C] and ILV2 [YMR108W]

2. Ketol acid reductoisomerase  2 Aceto 2 hydroxybutanoate   mitochondrial, EC 1.1.1.86
   (S)-2-Aceto-2-hydroxybutanoate + H+ + NADPH => (R)-2,3-Dihydroxy-3-methylpentanoate + NADP+  (mitochondria)
   Genes: ILV5 [YLR355C]

3. Dihydroxy acid dehydratase  2 3 dihydroxy 3 methylpentanoate   mitochondrial, EC 4.2.1.9
   (R)-2,3-Dihydroxy-3-methylpentanoate => (S)-3-Methyl-2-oxopentanoate + H2O  (mitochondria)
   Genes: ILV3 [YJR016C]

4. Isoleucine transaminase  mitochondrial, EC 2.6.1.42
   2-Oxoglutarate + L-Isoleucine <=> (S)-3-Methyl-2-oxopentanoate + L-Glutamate  (mitochondria)
   Genes: BAT1 [YHR208W]

5. Leucine transaminase  mitochondrial, EC 2.6.1.42, 2.6.1.6, 2.6.1.67
   2-Oxoglutarate + L-Leucine <=> 4-Methyl-2-oxopentanoate + L-Glutamate  (mitochondria)
   Genes: BAT1 [YHR208W]

6. Acetolactate synthase  mitochondrial, EC 2.2.1.6
   H+ + 2 Pyruvate => (S)-2-Acetolactate + CO2  (mitochondria)
   Genes: ILV6 [YCL009C] and ILV2 [YMR108W]

7. Acetohydroxy acid isomeroreductase  mitochondrial, EC 1.1.1.383, 1.1.1.86
   (S)-2-Acetolactate + H+ + NADPH => (R)-2,3-Dihydroxy-3-methylbutanoate + NADP+  (mitochondria)
   Genes: ILV5 [YLR355C]

8. Dihydroxy acid dehydratase  2 3 dihydroxy 3 methylbutanoate   mitochondrial, EC 4.2.1.9
   (R)-2,3-Dihydroxy-3-methylbutanoate => 3-Methyl-2-oxobutanoate + H2O  (mitochondria)
   Genes: ILV3 [YJR016C]

9. 2 isopropylmalate synthase  mitochondrial, EC 2.3.3.13
   3-Methyl-2-oxobutanoate + Acetyl-CoA + H2O => 3-Carboxy-3-hydroxy-4-methylpentanoate + CoA + H+  (mitochondria)
   Genes: LEU4 [YNL104C]

10. Isoleucine transaminase, EC 2.6.1.42
   2-Oxoglutarate + L-Isoleucine <=> (S)-3-Methyl-2-oxopentanoate + L-Glutamate  (cytosol)
   Genes: BAT2 [YJR148W]

11. Leucine transaminase, EC 2.6.1.42, 2.6.1.6, 2.6.1.67
   2-Oxoglutarate + L-Leucine <=> 4-Methyl-2-oxopentanoate + L-Glutamate  (cytosol)
   Genes: BAT2 [YJR148W]

12. Valine transaminase, EC 2.6.1.42, 2.6.1.6
   2-Oxoglutarate + L-Valine <=> 3-Methyl-2-oxobutanoate + L-Glutamate  (cytosol)
   Genes: BAT2 [YJR148W]

13. 2-isopropylmalate synthase, EC 2.3.3.13
   3-Methyl-2-oxobutanoate + Acetyl-CoA + H2O => 3-Carboxy-3-hydroxy-4-methylpentanoate + CoA + H+  (cytosol)
   Genes: LEU9 [YOR108W] or LEU4 [YNL104C]

14. 2-isopropylmalate hydratase, EC 4.2.1.33
   2-Isopropylmaleate + H2O <=> 3-Carboxy-3-hydroxy-4-methylpentanoate  (cytosol)
   Genes: LEU1 [YGL009C]

15. 3-isopropylmalate dehydrogenase, EC 1.1.1.85
   3-Carboxy-2-hydroxy-4-methylpentanoate + NAD+ => 3-Carboxy-4-methyl-2-oxopentanoate + H+ + NADH  (cytosol)
   Genes: LEU2 [YCL018W]

16. 2-Oxo-4-methyl-3-carboxypentanoate decarboxylation, EC 1.1.1.85
   3-Carboxy-4-methyl-2-oxopentanoate + H+ => 4-Methyl-2-oxopentanoate + CO2  (cytosol)
   Genes: BAT2 [YJR148W]

17. 3-isopropylmalate dehydratase, EC 4.2.1.33
   3-Carboxy-2-hydroxy-4-methylpentanoate <=> 2-Isopropylmaleate + H2O  (cytosol)
   Genes: LEU1 [YGL009C]

18. 2 oxo 4 methyl 3 carboxypentanoate decarboxylation, EC 1.1.1.85
   3-Carboxy-4-methyl-2-oxopentanoate + H+ => 4-Methyl-2-oxopentanoate + CO2  (mitochondria)
   Genes: BAT1 [YHR208W]

19. L-threonine deaminase, EC 4.3.1.19
   L-Threonine => 2-Oxobutanoate + Ammonium  (cytosol)
   Genes: CHA1 [YCL064C] or SRY1 [YKL218C]

20. Valine transaminase  mitochondiral, EC 2.6.1.42, 2.6.1.6
   2-Oxoglutarate + L-Valine => 3-Methyl-2-oxobutanoate + L-Glutamate  (mitochondria)
   Genes: BAT1 [YHR208W]

Genes: ILV6, ILV2, ILV3, BAT2, BAT1, LEU2, LEU1, LEU9, LEU4, ILV5, CHA1, SRY1

Subsystem: Valine, leucine, and isoleucine metabolism